One subsystem of Path2Models BMID000000141931, a genome-scale metabolic model of Gallionella capsiferriformans (strain ES-2): 4 reactions and 4 genes.
The model assigns no subsystems; reactions are grouped by the KEGG pathway of their KEGG reaction, so a group may be only a fragment of its pathway. Arrows are two-way because the pipeline did not curate directions.

1. R08034, EC 1.12.7.2, 1.12.99.6, 1.2.7.1, 1.2.7.4, 1.2.99.2, 2.1.1.245
   2,4-Diamino-6-nitrotoluene <=> 2,4-Diamino-6-hydroxylaminotoluene  (intracellular)
   Genes: Galf_0060 or Galf_0061 or Galf_0062

2. R08042, EC 1.-.-.-
   H2O + 2-hydroxylamino-4,6-dinitrotoluene + 2 NAD(+) <=> 2 H(+) + 2 NADH(2-) + 2,4,6-trinitrotoluene  (intracellular)
   Genes: Galf_1387

3. R08017, EC 1.-.-.-
   2 H(+) + 2 NADH(2-) + 2,4,6-trinitrotoluene <=> 4-hydroxylamino-2,6-dinitrotoluene + H2O + 2 NAD(+)  (intracellular)
   Genes: Galf_1387

4. R08014, EC 1.-.-.-, 1.7.1.-
   2 H(+) + 2,4,6-trinitrotoluene + 2 NADPH <=> 4-hydroxylamino-2,6-dinitrotoluene + H2O + 2 NADP(+)  (intracellular)
   Genes: Galf_1387

Genes: Galf_0060, Galf_0061, Galf_0062, Galf_1387

Subsystem: Nitrotoluene degradation